Oxidative Phosphorylation in an organism or community that the file does not name
Subsystem of 4A10 (sirno/niche_expansion_data), a genome-scale metabolic model of an organism or community that the file does not name. It holds 45 reactions and 43 genes.
The model file names no subsystems; reactions are grouped by the subsystem or pathway that their identifiers have in BiGG, VMH, KEGG or MetaCyc, so a group may be only a fragment of its pathway.

reaction | equation | compartment | EC | gene rule | PMID
ATP synthase (four protons for one ATP) (periplasm) | ADP [cytosol] + Phosphate [cytosol] + 4 H+ [periplasm] → ATP [cytosol] + 3 H+ [cytosol] + H2O [cytosol] | several | 3.6.3.14 | SEED_fig_1060_7_peg_907 | -
Cytochrome oxidase bo3 (ubiquinol-8: 2.5 protons) | 2.5 H+ [cytosol] + 0.5 O2 [cytosol] + Ubiquinol-8 [cytosol] → H2O [cytosol] + Ubiquinone-8 [cytosol] + 2.5 H+ [extracellular space] | several | - | SEED_fig_1060_7_peg_405 and SEED_fig_1060_7_peg_406 and SEED_fig_1060_7_peg_407 and SEED_fig_1060_7_peg_408 | -
Cytochrome oxidase bo3 (ubiquinol-8: 4 protons) (periplasm) | 4 H+ [cytosol] + 0.5 O2 [cytosol] + Ubiquinol-8 [cytosol] → H2O [cytosol] + Ubiquinone-8 [cytosol] + 4 H+ [periplasm] | several | - | SEED_fig_1060_7_peg_405 or (SEED_fig_1060_7_peg_406 and SEED_fig_1060_7_peg_407) or (SEED_fig_1060_7_peg_406 and SEED_fig_1060_7_peg_407 and SEED_fig_1060_7_peg_408) or (SEED_fig_1060_7_peg_405 and SEED_fig_1060_7_peg_406 and SEED_fig_1060_7_peg_407 and SEED_fig_1060_7_peg_408) | -
Formate dehydrogenase (quinone-8: 2 protons) | Formate [cytosol] + 3 H+ [cytosol] + Ubiquinone-8 [cytosol] → CO2 [cytosol] + Ubiquinol-8 [cytosol] + 2 H+ [extracellular space] | several | 1.2.2.1 | SEED_fig_1060_7_peg_2920 | -
Formate dehydrogenase (quinone-8) (periplasm) | 2 H+ [cytosol] + Ubiquinone-8 [cytosol] + Formate [periplasm] → Ubiquinol-8 [cytosol] + CO2 [periplasm] + H+ [periplasm] | several | - | SEED_fig_1060_7_peg_2920 | -
Formate dehydrogenase (quinone-8) (periplasm) | 2 H+ [cytosol] + Ubiquinone-8 [cytosol] + Formate [periplasm] → CO2 [cytosol] + Ubiquinol-8 [cytosol] + H+ [periplasm] | several | 1.2.2.1 | SEED_fig_1060_7_peg_2920 | -
Glycerol-3-phosphate dehydrogenase (ubiquinone-8) | Glycerol 3-phosphate + Ubiquinone-8 → Dihydroxyacetone phosphate + Ubiquinol-8 | cytosol | - | SEED_fig_1060_7_peg_1432 or SEED_fig_1060_7_peg_790 | -
Glucose dehydrogenase (ubiquinone-8 as acceptor) (periplasm) | Ubiquinone-8 [cytosol] + D-Glucose [periplasm] + H2O [periplasm] → Ubiquinol-8 [cytosol] + D-Gluconate [periplasm] + H+ [periplasm] | several | - | SEED_fig_1060_7_peg_3082 | -
L-Lactate dehydrogenase (ubiquinone) | L-Lactate + Ubiquinone-8 → Pyruvate + Ubiquinol-8 | cytosol | 1.1.2.3 | SEED_fig_1060_7_peg_1463 | -
NADH dehydrogenase (ubiquinone-8 & 3 protons) | 4 H+ [cytosol] + NADH [cytosol] + Ubiquinone-8 [cytosol] → NAD+ [cytosol] + Ubiquinol-8 [cytosol] + 3 H+ [extracellular space] | several | 1.6.5.3 | SEED_fig_1060_7_peg_1241 | -
NADH dehydrogenase (ubiquinone-8 & 3 protons) (periplasm) | 4 H+ [cytosol] + NADH [cytosol] + Ubiquinone-8 [cytosol] → NAD+ [cytosol] + Ubiquinol-8 [cytosol] + 3 H+ [periplasm] | several | 1.6.5.3 | SEED_fig_1060_7_peg_1241 or (SEED_fig_1060_7_peg_1241 and SEED_fig_1060_7_peg_1244) | -
NADH2r | H+ + NADH + Ubiquinone → NAD+ + Ubiquinol | cytosol | - | SEED_fig_1060_7_peg_1239 and SEED_fig_1060_7_peg_1244 | -
NADH dehydrogenase (ubiquinone-8 ) | H+ + NADH + Ubiquinone-8 → NAD+ + Ubiquinol-8 | cytosol | - | SEED_fig_1060_7_peg_1306 or SEED_fig_1060_7_peg_1312 or (SEED_fig_1060_7_peg_1239 and SEED_fig_1060_7_peg_1244) | -
NAD transhydrogenase | NAD+ + NADPH → NADH + NADP+ | cytosol | 1.6.1.3 | SEED_fig_1060_7_peg_103 or SEED_fig_1060_7_peg_1736 or (SEED_fig_1060_7_peg_3883 and SEED_fig_1060_7_peg_3884) | -
Quinol monooxygenase (Ubiquinol-8) | 2 O2 + Ubiquinol-8 → 2 H+ + 2 Superoxide anion + Ubiquinone-8 | cytosol | - | SEED_fig_1060_7_peg_316 | -
QRr | H+ + NADPH + Ubiquinone → NADP+ + Ubiquinol | cytosol | - | SEED_fig_1060_7_peg_2671 | -
Succinate dehyrdogenase | FADH2 + Ubiquinone-8 → FAD + Ubiquinol-8 | cytosol | - | SEED_fig_1060_7_peg_1648 | -
Succinate dehydrogenase (irreversible) | Ubiquinone-8 + Succinate → Fumarate + Ubiquinol-8 | cytosol | - | SEED_fig_1060_7_peg_1648 | -
NAD(P) transhydrogenase | NADH [cytosol] + NADP+ [cytosol] + 2 H+ [extracellular space] → 2 H+ [cytosol] + NAD+ [cytosol] + NADPH [cytosol] | several | 1.6.1.1 | SEED_fig_1060_7_peg_3883 and SEED_fig_1060_7_peg_3884 | -
NAD(P) transhydrogenase (periplasm) | NADH [cytosol] + NADP+ [cytosol] + 2 H+ [periplasm] → 2 H+ [cytosol] + NAD+ [cytosol] + NADPH [cytosol] | several | 1.6.1.1 | SEED_fig_1060_7_peg_3883 and SEED_fig_1060_7_peg_3884 | -
Thioredoxin reductase (NADPH) | H+ + NADPH + Oxidized thioredoxin → NADP+ + Reduced thioredoxin | cytosol | 1.8.1.9 | SEED_fig_1060_7_peg_1487 or SEED_fig_1060_7_peg_1681 or SEED_fig_1060_7_peg_2765 or SEED_fig_1060_7_peg_948 or (SEED_fig_1060_7_peg_1487 and SEED_fig_1060_7_peg_948) or (SEED_fig_1060_7_peg_1619 and SEED_fig_1060_7_peg_948) | -
Crotonobetainyl-CoA: carnitine CoA transferase | L-Carnitine + Crotonobetainyl-CoA ⇌ L-Carnitinyl-CoA + Crotonobetaine | cytosol | 2.8.3.21 | - | -
Carnityl-CoA dehydratse | L-Carnitinyl-CoA ⇌ Crotonobetainyl-CoA + H2O | cytosol | 4.2.1.149 | SEED_fig_1060_7_peg_1734 | -
CYO1a | 2 H+ [cytosol] + 2 Ferricytochrome c [cytosol] + Ubiquinol [cytosol] → 2 H+ [extracellular space] + 2 Ferrocytochrome c C42H53FeN8O6S2 [cytosol] + Ubiquinone [cytosol] | several | - | - | -
CYO1b | 0.5 O2 + 2 Ferrocytochrome c C42H53FeN8O6S2 → H2O + 2 Ferricytochrome c | cytosol | - | (SEED_fig_1060_7_peg_2645 and SEED_fig_1060_7_peg_2647 and SEED_fig_1060_7_peg_2648) or (SEED_fig_1060_7_peg_2329 and SEED_fig_1060_7_peg_2332 and SEED_fig_1060_7_peg_2333 and SEED_fig_1060_7_peg_2378) | -
Cytochrome oxidase bd (plastocianine-8  2 protons) (periplasm) | 0.5 O2 + Plastoquinol → H2O + Plastoquinone | periplasm | - | - | -
NAD(P)H dehydrogenase (plastoquinone-8 & 3 protons) (periplasm) | 4 H+ [cytosol] + NADPH [cytosol] + Plastoquinone [periplasm] → NADP+ [cytosol] + 3 H+ [periplasm] + Plastoquinol [periplasm] | several | - | SEED_fig_1060_7_peg_1102 and SEED_fig_1060_7_peg_1240 and SEED_fig_1060_7_peg_1241 | -
NAD(P)H dehydrogenase (plastoquinone-8 & 3 protons) (periplasm) | 4 H+ [cytosol] + NADH [cytosol] + Plastoquinone [periplasm] → NAD+ [cytosol] + 3 H+ [periplasm] + Plastoquinol [periplasm] | several | - | SEED_fig_1060_7_peg_1102 and SEED_fig_1060_7_peg_1240 and SEED_fig_1060_7_peg_1241 | -
Formate Dehydrogenase (menaquinone-8: 2 protons) | Formate [cytosol] + 3 H+ [cytosol] + Menaquinone 8 [cytosol] → CO2 [cytosol] + Menaquinol 8 [cytosol] + 2 H+ [extracellular space] | several | 1.2.2.1 | SEED_fig_1060_7_peg_2920 | -
Nitrate reductase (Menaquinol-8) (periplasm) | 2 H+ [cytosol] + Menaquinol 8 [cytosol] + Nitrate [cytosol] → H2O [cytosol] + Menaquinone 8 [cytosol] + Nitrite [cytosol] + 2 H+ [periplasm] | several | - | - | -
Formate Dehydrogenase (menaquinone-8) (periplasm) | 2 H+ [cytosol] + Menaquinone 8 [cytosol] + Formate [periplasm] → Menaquinol 8 [cytosol] + CO2 [periplasm] + H+ [periplasm] | several | - | SEED_fig_1060_7_peg_2920 | -
Quinol monooxygenase (menaquinol 8) | Menaquinol 8 + 2 O2 → 2 H+ + Menaquinone 8 + 2 Superoxide anion | cytosol | - | SEED_fig_1060_7_peg_316 | -
Formate Dehydrogenase (menaquinone-8) (periplasm) | 2 H+ [cytosol] + Menaquinone 8 [cytosol] + Formate [periplasm] → CO2 [cytosol] + Menaquinol 8 [cytosol] + H+ [periplasm] | several | 1.2.2.1 | SEED_fig_1060_7_peg_2920 | -
Glycerol-3-phosphate dehydrogenase (menaquinone-8) | Glycerol 3-phosphate + Menaquinone 8 → Dihydroxyacetone phosphate + Menaquinol 8 | cytosol | - | SEED_fig_1060_7_peg_790 | -
L-Lactate dehydrogenase (menaquinone) | L-Lactate + Menaquinone 8 → Menaquinol 8 + Pyruvate | cytosol | 1.1.2.3 | SEED_fig_1060_7_peg_1463 | -
NADH dehydrogenase (menaquinone-8 & 0 protons) | H+ + Menaquinone 8 + NADH → Menaquinol 8 + NAD+ | cytosol | - | SEED_fig_1060_7_peg_1306 or SEED_fig_1060_7_peg_1312 or SEED_fig_1060_7_peg_3881 or (SEED_fig_1060_7_peg_1239 and SEED_fig_1060_7_peg_1244) | -
NADH dehydrogenase (menaquinone-8 & 3 protons) (periplasm) | 4 H+ [cytosol] + Menaquinone 8 [cytosol] + NADH [cytosol] → Menaquinol 8 [cytosol] + NAD+ [cytosol] + 3 H+ [periplasm] | several | 1.6.5.3 | SEED_fig_1060_7_peg_1241 or SEED_fig_1060_7_peg_1244 or (SEED_fig_1060_7_peg_1241 and SEED_fig_1060_7_peg_1244) or (SEED_fig_1060_7_peg_1102 and SEED_fig_1060_7_peg_1237 and SEED_fig_1060_7_peg_1238 and SEED_fig_1060_7_peg_1239 and SEED_fig_1060_7_peg_1240 and SEED_fig_1060_7_peg_1241 and SEED_fig_1060_7_peg_1244 and SEED_fig_1060_7_peg_1251 and SEED_fig_1060_7_peg_1254) | -
NADH dehydrogenase (menaquinone-8 & 2 protons) | 3 H+ [cytosol] + Menaquinone 8 [cytosol] + NADH [cytosol] → Menaquinol 8 [cytosol] + NAD+ [cytosol] + 2 H+ [extracellular space] | several | 1.6.5.3 | SEED_fig_1060_7_peg_1241 or SEED_fig_1060_7_peg_1306 | -
NADPH Quinone Reductase (Menaquinone-8) | H+ + Menaquinone 8 + NADPH → Menaquinol 8 + NADP+ | cytosol | - | SEED_fig_1060_7_peg_3881 | -
Nitrite Reductase (NADH) | 5 H+ + 3 NADH + Nitrite → 2 H2O + 3 NAD+ + Ammonium | cytosol | 1.7.1.4 | SEED_fig_1060_7_peg_2083 | -
Glycerol-3-phosphate dehydrogenase (demethylmenaquinone-8) | 2-Demethylmenaquinone 8 + Glycerol 3-phosphate → 2-Demethylmenaquinol 8 + Dihydroxyacetone phosphate | cytosol | 1.1.99.5 | SEED_fig_1060_7_peg_790 | -
Trimethylamine N-oxide reductase (demethylmenaquinol 8) | 2-Demethylmenaquinol 8 [cytosol] + H+ [extracellular space] + Trimethylamine N-oxide [extracellular space] → 2-Demethylmenaquinone 8 [cytosol] + H2O [extracellular space] + Trimethylamine [extracellular space] | several | - | - | -
NADH dehydrogenase (demethylmenaquinone-8 & 3 protons) (periplasm) | 2-Demethylmenaquinone 8 [cytosol] + 4 H+ [cytosol] + NADH [cytosol] → 2-Demethylmenaquinol 8 [cytosol] + NAD+ [cytosol] + 3 H+ [periplasm] | several | 1.6.5.3 | SEED_fig_1060_7_peg_1241 or (SEED_fig_1060_7_peg_1241 and SEED_fig_1060_7_peg_1244) | -
NADH dehydrogenase (demethylmenaquinone-8 & 2.8 protons) | 2-Demethylmenaquinone 8 [cytosol] + 3.8 H+ [cytosol] + NADH [cytosol] → 2-Demethylmenaquinol 8 [cytosol] + NAD+ [cytosol] + 2.8 H+ [extracellular space] | several | 1.6.5.3 | SEED_fig_1060_7_peg_1241 or SEED_fig_1060_7_peg_1306 | -
NADH dehydrogenase (demethylmenaquinone-8 & 0 protons) | 2-Demethylmenaquinone 8 + H+ + NADH → 2-Demethylmenaquinol 8 + NAD+ | cytosol | - | SEED_fig_1060_7_peg_1306 or SEED_fig_1060_7_peg_1312 or (SEED_fig_1060_7_peg_1239 and SEED_fig_1060_7_peg_1244) | -

Genes: SEED_fig_1060_7_peg_907, SEED_fig_1060_7_peg_1734, SEED_fig_1060_7_peg_2645, SEED_fig_1060_7_peg_2647, SEED_fig_1060_7_peg_2648, SEED_fig_1060_7_peg_2329, SEED_fig_1060_7_peg_2332, SEED_fig_1060_7_peg_2333, SEED_fig_1060_7_peg_2378, SEED_fig_1060_7_peg_405, SEED_fig_1060_7_peg_406, SEED_fig_1060_7_peg_407, SEED_fig_1060_7_peg_408, SEED_fig_1060_7_peg_2920, SEED_fig_1060_7_peg_1432, SEED_fig_1060_7_peg_790, SEED_fig_1060_7_peg_3082, SEED_fig_1060_7_peg_1463, SEED_fig_1060_7_peg_1306, SEED_fig_1060_7_peg_1312, SEED_fig_1060_7_peg_3881, SEED_fig_1060_7_peg_1239, SEED_fig_1060_7_peg_1244, SEED_fig_1060_7_peg_1241, SEED_fig_1060_7_peg_1102, SEED_fig_1060_7_peg_1237, SEED_fig_1060_7_peg_1238, SEED_fig_1060_7_peg_1240, SEED_fig_1060_7_peg_1251, SEED_fig_1060_7_peg_1254, SEED_fig_1060_7_peg_103, SEED_fig_1060_7_peg_1736, SEED_fig_1060_7_peg_3883, SEED_fig_1060_7_peg_3884, SEED_fig_1060_7_peg_2083, SEED_fig_1060_7_peg_316, SEED_fig_1060_7_peg_2671, SEED_fig_1060_7_peg_1648, SEED_fig_1060_7_peg_1487, SEED_fig_1060_7_peg_1681, SEED_fig_1060_7_peg_2765, SEED_fig_1060_7_peg_948, SEED_fig_1060_7_peg_1619